# Phospholipid Biosynthesis CL(14:0/15:0/14:0/15:0) (SMP0122085, PW123393)

Organism: Pseudomonas aeruginosa
Category: Metabolite Pathway / Metabolic
Propagated by homology from SMP0001810

## Summary
Phospholipids are membrane components in P. aeruginosa. All phospholipids contain sn-glycerol-3-phosphate esterified with fatty acids at the sn-1 and sn-2 positions. The reaction starts from a glycerone phosphate (dihydroxyacetone phosphate) produced in glycolysis. The glycerone phosphate is transformed into an sn-glycerol 3-phosphate (glycerol 3 phosphate) by NADPH-driven glycerol-3-phosphate dehydrogenase. sn-Glycerol 3-phosphate is transformed to a 1-acyl-sn-glycerol 3-phosphate (lysophosphatidic acid). This can be achieved by an sn-glycerol-3-phosphate acyltransferase that interacts either with a long-chain acyl-CoA or with an acyl-[acp]. The 1-acyl-sn-glycerol 3-phosphate is transformed into a 1,2-diacyl-sn-glycerol 3-phosphate (phosphatidic acid) through a 1-acylglycerol-3-phosphate O-acyltransferase. This compound is then converted into a CPD-diacylglycerol through a CTP phosphatidate cytididyltransferase. CPD-diacylglycerol can be transformed either into an L-1-phosphatidylserine or an L-1-phosphatidylglycerol-phosphate through a phosphatidylserine synthase or a phosphatidylglycerophosphate synthase, respectively. The L-1-phosphatidylserine transforms into L-1-phosphatidylethanolamine through a phosphatidylserine decarboxylase. On the other hand, L-1-phosphatidylglycerol-phosphate gets transformed into an L-1-phosphatidyl-glycerol through a phosphatidylglycerophosphatase. These 2 products combine to produce a cardiolipin and an ethanolamine. The L-1 phosphatidyl-glycerol can also interact with cardiolipin synthase resulting in a glycerol and a cardiolipin.

## Reactions
1. Dihydroxyacetone phosphate + Hydrogen Ion + NADPH => NADP + Glycerol 3-phosphate; catalyst: glycerol-3-phosphate dehydrogenase (aerobic); EC 1.1.1.94
2. acyl-[acp] + Glycerol 3-phosphate => a holo-[acyl-carrier protein] + LPA(14:0/0:0); catalyst: Glycerol-3-phosphate acyltransferase (plsB); EC 2.3.1.15
3. Pentadecanoyl-CoA + LPA(14:0/0:0) => Coenzyme A + PA(14:0/15:0)
4. Cytidine triphosphate + PA(14:0/15:0) + Hydrogen Ion => CDP-DG(14:0/15:0) + Pyrophosphate
5. CDP-DG(14:0/15:0) + L-Serine => Cytidine monophosphate + Hydrogen Ion + PS(14:0/15:0)
6. Hydrogen Ion + PS(14:0/15:0) => PE(14:0/15:0) + Carbon dioxide; catalyst: Phosphatidylserine decarboxylase proenzyme (psd)
7. CDP-DG(14:0/15:0) + Glycerol 3-phosphate => Cytidine monophosphate + Hydrogen Ion + PGP(14:0/15:0); EC 2.7.8.5
8. Water + PGP(14:0/15:0) => PG(14:0/15:0) + Phosphate; catalyst: phosphatidylglycerophosphatase
9. 2 PG(14:0/15:0) => Glycerol + CL(14:0/15:0/14:0/15:0); catalyst: cardiolipin synthase (clsA); EC 2.7.8.-
10. PG(14:0/15:0) + PE(14:0/15:0) => Ethanolamine + CL(14:0/15:0/14:0/15:0)
11. LPA(14:0/0:0) + acyl-[acp] => a holo-[acyl-carrier protein] + PA(14:0/15:0); EC 2.3.1.51
12. Tetradecanoyl-CoA + Glycerol 3-phosphate => Coenzyme A + LPA(14:0/0:0); catalyst: Glycerol-3-phosphate acyltransferase (plsB)

## Linked pathways
Glycolysis and Pyruvate Dehydrogenase (SMP0000807) via Dihydroxyacetone phosphate

## Proteins
Cardiolipin synthase A (clsA, B7V5T6); acyl-[acp]; Phosphatidylserine decarboxylase proenzyme (psd, A6VD70); Glycerol-3-phosphate acyltransferase (plsB, B7V2U0)

## Metabolites
CDP-DG(14:0/15:0); CL(14:0/15:0/14:0/15:0); Carbon dioxide; Coenzyme A; Cytidine monophosphate; Cytidine triphosphate; Dihydroxyacetone phosphate; Ethanolamine; Glycerol; Glycerol 3-phosphate; Hydrogen Ion; L-Serine; LPA(14:0/0:0); NADP; NADPH; PA(14:0/15:0); PE(14:0/15:0); PG(14:0/15:0); PGP(14:0/15:0); PS(14:0/15:0); Pentadecanoyl-CoA; Phosphate; Pyrophosphate; Tetradecanoyl-CoA; Water; a holo-[acyl-carrier protein]

## References
PMID 17038190, PMID 28767643, PMID 8654980, PMID 10984043, PMID 19047519